One subsystem of AGORA2 Mycoplasma pneumoniae 309, a genome-scale metabolic model of Mycoplasma pneumoniae 309, version 2.01: 4 reactions and 3 genes.
Reactions are grouped by the subsystem they have in other AGORA2 strains.

1. Adenine Phosphoribosyltransferase, EC 2.4.2.7, 2.4.2.8
   Adenine + 5-Phospho-alpha-D-ribose 1-diphosphate => AMP + Diphosphate  (cytoplasm)
   Genes: g.24310.CDS.512
   Rhea 16612; KEGG R00190; MetaNetX MNXR95482

2. Guanine Phosphoribosyltransferase, EC 2.4.2.22, 2.4.2.7, 2.4.2.8
   Guanine + 5-Phospho-alpha-D-ribose 1-diphosphate => GMP + Diphosphate  (cytoplasm)
   Genes: g.24310.CDS.116
   Rhea 25427; KEGG R01229; MetaNetX MNXR100409

3. Hypoxanthine Phosphoribosyltransferase (Hypoxanthine), EC 2.4.2.8
   Hypoxanthine + 5-Phospho-alpha-D-ribose 1-diphosphate => IMP + Diphosphate  (cytoplasm)
   Genes: g.24310.CDS.116
   Rhea 17976; KEGG R01132; MetaNetX MNXR100752

4. uracil phosphoribosyltransferase, EC 2.4.2.9
   5-Phospho-alpha-D-ribose 1-diphosphate + uracil => Diphosphate + UMP  (cytoplasm)
   Genes: g.24310.CDS.110 and unknown gene
   KEGG R00966; MetaNetX MNXR105142

Genes: g.24310.CDS.512, g.24310.CDS.116, g.24310.CDS.110

Subsystem: Nucleotide salvage pathway